Biotin metabolism in Homo sapiens
Subsystem of blankName (saracardoso/Metabolic_Models), a genome-scale metabolic model of Homo sapiens. It holds 14 reactions and 4 genes.

reaction | equation | compartment | EC | gene rule | PMID
MAR07662 | biocytin + H2O → biotin + lysine | nucleus | 3.5.1.12 | BTD | -
MAR07663 | biocytin + H2O → biotin + lysine | extracellular | 3.5.1.12 | BTD | -
MAR07661 | biocytin + H2O → biotin + lysine | cytosol | 3.5.1.12 | BTD | -
MAR07668 | ATP + biotin + H+ → biotinyl-5-AMP + PPi | cytosol | 6.3.4.9, 6.3.4.10, 6.3.4.11, 6.3.4.15 | HLCS | -
MAR07670 | apoC-lys + biotinyl-5-AMP → AMP + apoC-lys_btn + H+ | cytosol | 6.3.4.9, 6.3.4.10, 6.3.4.11, 6.3.4.15 | HLCS | -
MAR07671 | apoC-lys_btn + H2O → MAM00185c + biocytin | cytosol | 3.4.-.- | - | -
MAR07669 | MAM00185c + lysine → apoC-lys + H+ + H2O | cytosol | - | - | -
MAR07672 | apoC-lys_btn + ATP + HCO3- → ADP + carboxybiotin-carboxyl-carrier + H+ + Pi | cytosol | 6.3.4.14 | ACACB or ACACA | - Closed in the default model.
MAR07673 | acetyl-CoA + carboxybiotin-carboxyl-carrier → apoC-lys_btn + malonyl-CoA | cytosol | 6.4.1.2 | ACACB or ACACA | - Closed in the default model.
Apocarboxylase Formation, Mitochondrial | lysine + MAM00185m → H+ + H2O + apoC-lys | mitochondria | - | - | -
Holocarboxylase Synthestase (Biotin Protein Ligase), Mitochondrial | apoC-lys + biotinyl-5-AMP → AMP + H+ + apoC-lys_btn | mitochondria | 3.5.1.12 | HLCS | -
Proteolysis of ApoC-Lys-Biotin, Mitochondrial | H2O + apoC-lys_btn → MAM00185m + biocytin | mitochondria | - | - | -
Biotinidase (Biotin), Mitochondrial | H2O + biocytin → lysine + biotin | mitochondria | 3.5.1.12 | BTD | 12459313, 15059618
Biotin-[Acetyl Coenzyme A-Carboxylase] Ligase, Mitochondrial | ATP + H+ + biotin → PPi + biotinyl-5-AMP | mitochondria | 6.3.4.15 | HLCS | 12459313, 7842009